Starch and sucrose metabolism in Lactiplantibacillus plantarum
Subsystem of Lactobacillus plantarum strain B21 (Tjmoutinho/Lactobacillus), a genome-scale metabolic model of Lactiplantibacillus plantarum. It holds 10 reactions and 15 genes.
The model file names no subsystems; reactions are grouped by the subsystem or pathway that their identifiers have in BiGG, VMH, KEGG or MetaCyc, so a group may be only a fragment of its pathway.

1. ATP:alpha-D-glucose-1-phosphate adenylyltransferase (rxn00695_c), EC 2.7.7.27
   ATP + Glucose-1-phosphate ⇌ PPi + ADPglucose  (cytosol)
   Genes: 1590_._144_._peg_._20 and 1590_._144_._peg_._21

2. alpha,alpha-Trehalose:orthophosphate beta-D-glucosyltransferase (rxn01966_c), EC 2.4.1.64
   Phosphate + TRHL ⇌ D-Glucose + beta-D-Glucose 1-phosphate  (cytosol)
   Genes: 1590_._144_._peg_._1492 or 1590_._144_._peg_._161

3. Maltose:phosphate 1-beta-D-glucosyltransferase (rxn01132_c), EC 2.4.1.8
   Phosphate + Maltose ⇌ D-Glucose + beta-D-Glucose 1-phosphate  (cytosol)
   Genes: 1590_._144_._peg_._1492 or 1590_._144_._peg_._161

4. alpha,alpha-Trehalose-6-phosphate phosphoglucohydrolase (rxn00606_c), EC 3.2.1.122, 3.2.1.93
   H2O + Trehalose 6-phosphate ⇌ D-Glucose + D-glucose-6-phosphate  (cytosol)
   Genes: 1590_._144_._peg_._234

5. Maltodextrin glucosidase (maltotriose) (rxn05746_c), EC 2.4.1.8, 3.2.1.20
   H2O + Amylotriose ⇌ D-Glucose + Maltose  (cytosol)
   Genes: 1590_._144_._peg_._154 or 1590_._144_._peg_._169 or 1590_._144_._peg_._172 or 1590_._144_._peg_._3125

6. maltose glucohydrolase (rxn00022_c), EC 3.2.1.20
   H2O + Maltose → 2 D-Glucose  (cytosol)
   Genes: (1590_._144_._peg_._154 or 1590_._144_._peg_._169 or 1590_._144_._peg_._172 or 1590_._144_._peg_._3125) or 1590_._144_._peg_._3046 or 1590_._144_._peg_._3129

7. beta-D-Glucose 1-phosphate 1,6-phosphomutase (rxn01967_c), EC 5.4.2.6
   beta-D-Glucose 1-phosphate ⇌ beta-D-Glucose 6-phosphate  (cytosol)
   Genes: (1590_._144_._peg_._27 or 1590_._144_._peg_._58) or (1590_._144_._peg_._27 or 1590_._144_._peg_._58)

8. cellobiose glucohydrolase (rxn00020_c), EC 3.2.1.21
   H2O + CELB → 2 beta-D-Glucose  (cytosol)
   Genes: 1590_._144_._peg_._3127

9. 3-phospho-D-glyceroyl-phosphate:alpha-D-glucose-1-phosphate 6-phosphotransferase (rxn01215_c), EC 2.7.1.106
   H+ + Glucose-1-phosphate + 1,3-Bisphospho-D-glycerate ⇌ 3-Phosphoglycerate + alpha-D-glucose-1,6-biphosphate  (cytosol)
   Genes: 1590_._144_._peg_._1635

10. cellobiose glucohydrolase (rxn00222_c), EC 3.2.1.21, 3.2.1.74
   H2O + CELB → 2 D-Glucose  (cytosol)
   Genes: 1590_._144_._peg_._3127